Pathway: Biosynthesis of cofactors - Candidatus Phycorickettsia trachydisci
KEGG pathway ptc01240
Organism: Candidatus Phycorickettsia trachydisci (Prokaryotes > Bacteria > Alphaproteobacteria > Phycorickettsia)
Genes are placed on KEGG's reference pathway by orthology. The organism may not use every step.
Class: Pathway map

## Pyrimidine ribonucleotide biosynthesis, UMP => UDP/UTP,CDP/CTP (module M00052, complete in this genome)
1. UMP <=> UDP. ATP + UMP <=> ADP + UDP (R00158, EC 2.7.4.22). Catalysed by uridylate kinase: phytr_1250.
2. UDP <=> UTP. ATP + UDP <=> ADP + UTP (R00156, EC 2.7.4.6). Catalysed by nucleoside-diphosphate kinase: phytr_8820.
3. UTP => CTP. ATP + UTP + Ammonia <=> ADP + Orthophosphate + CTP (R00571, EC 6.3.4.2). Catalysed by CTP synthase: phytr_12220. Alternatively: ATP + UTP + L-Glutamine + H2O <=> ADP + Orthophosphate + CTP + L-Glutamate (R00573, EC 6.3.4.2). Catalysed by CTP synthase: phytr_12220.
4. CTP <=> CDP. ATP + CDP <=> ADP + CTP (R00570, EC 2.7.4.6). Catalysed by nucleoside-diphosphate kinase: phytr_8820.

## Lipoic acid biosynthesis, plants and bacteria, octanoyl-ACP => dihydrolipoyl-E2/H (module M00881, complete in this genome)
1. Octanoyl-[acp] => [Lipoyl-carrier protein E2]-N6-octanoyl-L-lysine. Reaction R12427. No gene is listed for this step.
2. [Lipoyl-carrier protein E2]-N6-octanoyl-L-lysine => Enzyme N6-(dihydrolipoyl)lysine. [Lipoyl-carrier protein E2]-N6-octanoyl-L-lysine + [Fe-S] cluster scaffold protein carrying a [4Fe-4S]2+ cluster + 2 S-Adenosyl-L-methionine + 2 Reduced [2Fe-2S] ferredoxin + 8 H+ <=> Enzyme N6-(dihydrolipoyl)lysine + [Fe-S] cluster scaffold protein + 2 Hydrogen sulfide + 4 Fe2+ + 2 L-Methionine + 2 5'-Deoxyadenosine + 2 Oxidized [2Fe-2S] ferredoxin (R12423, EC 2.8.1.8). Catalysed by lipoyl synthase: phytr_1580.
3. From the substrate of step 1: Octanoyl-[acp] => [Glycine cleavage system H]-N6-octanoyl-L-lysine. Reaction R12428. No gene is listed for this step.
4. [Glycine cleavage system H]-N6-octanoyl-L-lysine => Dihydrolipoylprotein. [Glycine cleavage system H]-N6-octanoyl-L-lysine + [Fe-S] cluster scaffold protein carrying a [4Fe-4S]2+ cluster + 2 S-Adenosyl-L-methionine + 2 Reduced [2Fe-2S] ferredoxin + 8 H+ <=> Dihydrolipoylprotein + [Fe-S] cluster scaffold protein + 2 Hydrogen sulfide + 4 Fe2+ + 2 L-Methionine + 2 5'-Deoxyadenosine + 2 Oxidized [2Fe-2S] ferredoxin (R12424, EC 2.8.1.8). Catalysed by lipoyl synthase: phytr_1580.

## Pimeloyl-ACP biosynthesis, BioC-BioH pathway, malonyl-ACP => pimeloyl-ACP (module M00572, partly present)
1. Malonyl-[acyl-carrier protein] => Malonyl-[acp] methyl ester. Reaction R09543. No gene is listed for this step.
2. Malonyl-[acp] methyl ester => 3-Ketoglutaryl-[acp] methyl ester. Malonyl-[acp] methyl ester + Malonyl-[acyl-carrier protein] <=> 3-Ketoglutaryl-[acp] methyl ester + CO2 + Acyl-carrier protein (R10115, EC 2.3.1.179). Catalysed by 3-oxoacyl-[acyl-carrier-protein] synthase II: phytr_9310.
3. 3-Ketoglutaryl-[acp] methyl ester => 3-Hydroxyglutaryl-[acp] methyl ester. 3-Ketoglutaryl-[acp] methyl ester + NADPH + H+ <=> 3-Hydroxyglutaryl-[acp] methyl ester + NADP+ (R10116, EC 1.1.1.100). Catalysed by 3-oxoacyl-[acyl-carrier protein] reductase: phytr_9330.
4. 3-Hydroxyglutaryl-[acp] methyl ester => Enoylglutaryl-[acp] methyl ester. 3-Hydroxyglutaryl-[acp] methyl ester <=> Enoylglutaryl-[acp] methyl ester + H2O (R10117, EC 4.2.1.59). Catalysed by 3-hydroxyacyl-[acyl-carrier-protein] dehydratase: phytr_8250.
5. Enoylglutaryl-[acp] methyl ester => Glutaryl-[acp] methyl ester. Enoylglutaryl-[acp] methyl ester + NADPH + H+ <=> Glutaryl-[acp] methyl ester + NADP+ (R10118, EC 1.3.1.10). Catalysed by enoyl-[acyl-carrier protein] reductase I: phytr_1680.
6. Glutaryl-[acp] methyl ester => 3-Ketopimeloyl-[acp] methyl ester. Glutaryl-[acp] methyl ester + Malonyl-[acyl-carrier protein] <=> 3-Ketopimeloyl-[acp] methyl ester + CO2 + Acyl-carrier protein (R10119, EC 2.3.1.179). Catalysed by 3-oxoacyl-[acyl-carrier-protein] synthase II: phytr_9310.
7. 3-Ketopimeloyl-[acp] methyl ester => 3-Hydroxypimeloyl-[acp] methyl ester. 3-Ketopimeloyl-[acp] methyl ester + NADPH + H+ <=> 3-Hydroxypimeloyl-[acp] methyl ester + NADP+ (R10120, EC 1.1.1.100). Catalysed by 3-oxoacyl-[acyl-carrier protein] reductase: phytr_9330.
8. 3-Hydroxypimeloyl-[acp] methyl ester => Enoylpimeloyl-[acp] methyl ester. 3-Hydroxypimeloyl-[acp] methyl ester <=> Enoylpimeloyl-[acp] methyl ester + H2O (R10121, EC 4.2.1.59). Catalysed by 3-hydroxyacyl-[acyl-carrier-protein] dehydratase: phytr_8250.
9. Enoylpimeloyl-[acp] methyl ester => Pimeloyl-[acyl-carrier protein] methyl ester. Enoylpimeloyl-[acp] methyl ester + NADPH + H+ <=> Pimeloyl-[acyl-carrier protein] methyl ester + NADP+ (R10122, EC 1.3.1.10). Catalysed by enoyl-[acyl-carrier protein] reductase I: phytr_1680.
10. Pimeloyl-[acyl-carrier protein] methyl ester => Pimeloyl-[acyl-carrier protein]. Reaction R09725. No gene is listed for this step.

## Ubiquinone biosynthesis, prokaryotes, chorismate (+ polyprenyl-PP) => ubiquinol (module M00117, partly present)
1. Chorismate <=> 4-Hydroxybenzoate. Reaction R01302. No gene is listed for this step.
2. 4-Hydroxybenzoate + all-trans-Polyprenyl diphosphate => 4-Hydroxy-3-polyprenylbenzoate. all-trans-Polyprenyl diphosphate + 4-Hydroxybenzoate <=> 4-Hydroxy-3-polyprenylbenzoate + Diphosphate (R05000, EC 2.5.1.39). Catalysed by 4-hydroxybenzoate polyprenyltransferase: phytr_5680.
3. 4-Hydroxy-3-polyprenylbenzoate => 2-Polyprenylphenol. Reaction R04985. No gene is listed for this step.
4. 2-Polyprenylphenol => 2-Polyprenyl-6-hydroxyphenol. Reaction R08768. No gene is listed for this step.
5. 2-Polyprenyl-6-hydroxyphenol => 2-Polyprenyl-6-methoxyphenol. 2-Polyprenyl-6-hydroxyphenol + S-Adenosyl-L-methionine <=> 2-Polyprenyl-6-methoxyphenol + S-Adenosyl-L-homocysteine (R08769, EC 2.1.1.222). Catalysed by 2-polyprenyl-6-hydroxyphenyl methylase / 3-demethylubiquinone-9 3-methyltransferase: phytr_9640.
6. 2-Polyprenyl-6-methoxyphenol => 2-Methoxy-6-all-trans-polyprenyl-1,4-benzoquinol. 2-Polyprenyl-6-methoxyphenol + Oxygen <=> 2-Methoxy-6-all-trans-polyprenyl-1,4-benzoquinol + H2O (R12658, EC 1.14.13.-). Catalysed by 2-octaprenyl-6-methoxyphenol hydroxylase: phytr_750.
7. 2-Methoxy-6-all-trans-polyprenyl-1,4-benzoquinol => 5-Methoxy-2-methyl-3-(all-trans-polyprenyl)benzene-1,4-diol. S-Adenosyl-L-methionine + 2-Methoxy-6-all-trans-polyprenyl-1,4-benzoquinol <=> S-Adenosyl-L-homocysteine + 5-Methoxy-2-methyl-3-(all-trans-polyprenyl)benzene-1,4-diol (R09737, EC 2.1.1.201). Catalysed by demethylmenaquinone methyltransferase / 2-methoxy-6-polyprenyl-1,4-benzoquinol methylase: phytr_8990.
8. 5-Methoxy-2-methyl-3-(all-trans-polyprenyl)benzene-1,4-diol => 3-Demethylubiquinol. 5-Methoxy-2-methyl-3-(all-trans-polyprenyl)benzene-1,4-diol + Reduced acceptor + Oxygen <=> 3-Demethylubiquinol + Acceptor + H2O (R12067, EC 1.14.99.60). Catalysed by 3-demethoxyubiquinol 3-hydroxylase: phytr_7490.
9. 3-Demethylubiquinol => Ubiquinol. S-Adenosyl-L-methionine + 3-Demethylubiquinol <=> S-Adenosyl-L-homocysteine + Ubiquinol (R12657, EC 2.1.1.64). Catalysed by 2-polyprenyl-6-hydroxyphenyl methylase / 3-demethylubiquinone-9 3-methyltransferase: phytr_9640.

## C1-unit interconversion, prokaryotes (module M00140, partly present)
1. Tetrahydrofolate => 5,10-Methylenetetrahydrofolate. 5,10-Methylenetetrahydrofolate + Glycine + H2O <=> Tetrahydrofolate + L-Serine (R00945, EC 2.1.2.1). Catalysed by glycine hydroxymethyltransferase: phytr_3260.
2. 5,10-Methylenetetrahydrofolate <=> 5,10-Methenyltetrahydrofolate. 5,10-Methylenetetrahydrofolate + NADP+ <=> 5,10-Methenyltetrahydrofolate + NADPH (R01220, EC 1.5.1.5). Catalysed by methylenetetrahydrofolate dehydrogenase (NADP+) / methenyltetrahydrofolate cyclohydrolase: phytr_6500.
3. 5,10-Methenyltetrahydrofolate <=> 10-Formyltetrahydrofolate. 5,10-Methenyltetrahydrofolate + H2O <=> 10-Formyltetrahydrofolate + H+ (R01655, EC 3.5.4.9). Catalysed by methylenetetrahydrofolate dehydrogenase (NADP+) / methenyltetrahydrofolate cyclohydrolase: phytr_6500.
4. 10-Formyltetrahydrofolate => Tetrahydrofolate. Reaction R00943. No gene is listed for this step.

## Adenine ribonucleotide biosynthesis, IMP => ADP,ATP (module M00049, partly present)
1. IMP => N6-(1,2-Dicarboxyethyl)-AMP. Reaction R01135. No gene is listed for this step.
2. N6-(1,2-Dicarboxyethyl)-AMP => AMP. Reaction R01083. No gene is listed for this step.
3. AMP => ADP. ATP + AMP <=> 2 ADP (R00127, EC 2.7.4.3). Catalysed by adenylate kinase: phytr_7770.
4. ADP => ATP. ATP + NDP <=> ADP + Nucleoside triphosphate (R00331, EC 2.7.4.6). Catalysed by nucleoside-diphosphate kinase: phytr_8820.

## Further reactions
- L-Glutamate => L-Glutamyl-tRNA(Glu). tRNA(Glu) + L-Glutamate + ATP <=> L-Glutamyl-tRNA(Glu) + Diphosphate + AMP (R05578, EC 6.1.1.17). Catalysed by glutamyl-tRNA synthetase: phytr_10790, phytr_350.
- Demethylmenaquinol => Menaquinol. Demethylmenaquinol + S-Adenosyl-L-methionine <=> Menaquinol + S-Adenosyl-L-homocysteine (R09736, EC 2.1.1.163). Catalysed by demethylmenaquinone methyltransferase / 2-methoxy-6-polyprenyl-1,4-benzoquinol methylase: phytr_8990.
- 7,8-Dihydroneopterin => 6-(Hydroxymethyl)-7,8-dihydropterin. 7,8-Dihydroneopterin <=> Glycolaldehyde + 6-(Hydroxymethyl)-7,8-dihydropterin (R03504, EC 4.1.2.25). Catalysed by 7,8-dihydroneopterin aldolase/epimerase/oxygenase: phytr_12430.
- 6-(Hydroxymethyl)-7,8-dihydropterin => Dihydropteroate. 6-(Hydroxymethyl)-7,8-dihydropterin + 4-Aminobenzoate <=> Dihydropteroate + H2O (R03066, EC 2.5.1.15). Catalysed by dihydropteroate synthase: phytr_11460.
- 6-Hydroxymethyl-7,8-dihydropterin diphosphate => Dihydropteroate. 6-Hydroxymethyl-7,8-dihydropterin diphosphate + 4-Aminobenzoate <=> Diphosphate + Dihydropteroate (R03067, EC 2.5.1.15). Catalysed by dihydropteroate synthase: phytr_11460.
- Dihydropteroate => Dihydrofolate. ATP + Dihydropteroate + L-Glutamate <=> ADP + Orthophosphate + Dihydrofolate (R02237, EC 6.3.2.12, 6.3.2.17). Catalysed by dihydrofolate synthase / folylpolyglutamate synthase: phytr_8800.
- UDP-glucose => UDP-glucuronate. UDP-glucose + H2O + 2 NAD+ <=> UDP-glucuronate + 2 NADH + 2 H+ (R00286, EC 1.1.1.22). Catalysed by UDPglucose 6-dehydrogenase: phytr_12070.
- GTP => 7,8-Dihydroneopterin 3'-triphosphate. GTP + H2O <=> 7,8-Dihydroneopterin 3'-triphosphate + Formate (R00424, EC 3.5.4.16). Catalysed by GTP cyclohydrolase IA: phytr_2100.
- 7,8-Dihydroneopterin 3'-triphosphate => 6-Pyruvoyltetrahydropterin. 7,8-Dihydroneopterin 3'-triphosphate <=> 6-Pyruvoyltetrahydropterin + Triphosphate (R04286, EC 4.2.3.12). Catalysed by 6-pyruvoyltetrahydropterin/6-carboxytetrahydropterin synthase: phytr_1500.
- Tetrahydrofolate <=> THF-L-glutamate. ATP + Tetrahydrofolate + L-Glutamate <=> ADP + Orthophosphate + THF-L-glutamate (R00942, EC 6.3.2.17). Catalysed by dihydrofolate synthase / folylpolyglutamate synthase: phytr_8800.
- Enzyme N6-(dihydrolipoyl)lysine <=> Enzyme N6-(lipoyl)lysine. Enzyme N6-(dihydrolipoyl)lysine + NAD+ <=> Enzyme N6-(lipoyl)lysine + NADH + H+ (R07618, EC 1.8.1.4). Catalysed by dihydrolipoyl dehydrogenase: phytr_7120, phytr_8790.
- L-Cysteine => [Enzyme]-S-sulfanylcysteine. [Enzyme]-cysteine + L-Cysteine <=> [Enzyme]-S-sulfanylcysteine + L-Alanine (R07460, EC 2.8.1.7). Catalysed by cysteine desulfurase: phytr_5000, phytr_5010.
- THF-polyglutamate <=> THF-polyglutamate. ATP + THF-polyglutamate(n) + L-Glutamate <=> ADP + Orthophosphate + THF-polyglutamate(n+1) (R04241, EC 6.3.2.17). Catalysed by dihydrofolate synthase / folylpolyglutamate synthase: phytr_8800.

## Other genes on the map
- phytr_1750: 2-amino-4-hydroxy-6-hydroxymethyldihydropteridine [K00950; EC 2.7.6.3]

## Modules complete in this genome
- Pyrimidine ribonucleotide biosynthesis, UMP => UDP/UTP,CDP/CTP (M00052)
- Lipoic acid biosynthesis, plants and bacteria, octanoyl-ACP => dihydrolipoyl-E2/H (M00881)
